Path2Models BMID000000140869: Steroid biosynthesis
Organism: Mycobacterium marinum (strain ATCC BAA-535 / M)
2 reactions and 1 gene.
The model assigns no subsystems; reactions are grouped by the KEGG pathway of their KEGG reaction, so a group may be only a fragment of its pathway. Arrows are two-way because the pipeline did not curate directions.

1. sterol,NADPH:oxygen oxidoreductase (14-methyl cleaving), EC 1.14.13.70
   4 H2O + formate + 3 NADP(+) + 4α-methyl-5α-ergosta-8,14,24(28)-trien-3β-ol <=> 2 H(+) + obtusifoliol + 3 dioxygen + 3 NADPH  (intracellular)
   Genes: MMAR_4932
   KEGG R05731

2. Lanosterol,NADPH:oxygen oxidoreductase (14-methyl cleaving), EC 1.14.13.70
   2 H(+) + 3 dioxygen + lanosterol + 3 NADPH <=> 4,4-dimethyl-5alpha-cholesta-8,14,24-trien-3beta-ol + 4 H2O + formate + 3 NADP(+)  (intracellular)
   Genes: MMAR_4932
   KEGG R05640